One subsystem of Path2Models BMID000000141644, a genome-scale metabolic model of Chlamydophila pecorum (strain ATCC VR-628 / E58): 1 reaction and 2 genes.
The model assigns no subsystems; reactions are grouped by the KEGG pathway of their KEGG reaction, so a group may be only a fragment of its pathway. Arrows are two-way because the pipeline did not curate directions.

reaction | equation | compartment | EC | gene rule | PMID
Long-chain-fatty-acid:[acyl-carrier-protein] ligase (AMP-forming) | ATP + oleate + holo-[acyl-carrier protein] ⇌ diphosphate(3-) + AMP + acyl-[acyl-carrier protein] | intracellular | 6.2.1.20 | MetaCyc_GHCA_103_MONOMER or MetaCyc_GHCA_290_MONOMER | -

Genes: MetaCyc_GHCA_103_MONOMER, MetaCyc_GHCA_290_MONOMER

Subsystem: Fatty acid degradation